One subsystem of AGORA2 Bacillus cereus 03BB108, a genome-scale metabolic model of Bacillus cereus 03BB108, version 2.01: 3 reactions and 5 genes.

1. 4-oxalocrotonate tautomerase, EC 5.3.2.6
   2-Hydroxymuconate <=> 4-Oxalocrotonate  (cytosol)
   Genes: AK40_RS24050 or WP_001121638.1 or AK40_RS07240
   MetaNetX MNXR59574

2. 1,2-dihydrodihydroxybenzoate dehydrogenase, EC 1.3.1.25
   cis-1,2-dihydroxycyclohexa-3,5-diene-1-carboxylate + Nicotinamide adenine dinucleotide => Catechol + Carbon dioxide + proton + Nicotinamide adenine dinucleotide - reduced  (cytosol)
   Genes: WP_001994389.1
   MetaNetX MNXR989

3. 4-carboxymuconolactone decarboxylase, EC 4.1.1.44
   2-Carboxy-2,5-dihydro-5-oxofuran-2-acetate + proton => 5-Oxo-4,5-dihydrofuran-2-acetate + Carbon dioxide  (cytosol)
   Genes: WP_001995645.1
   MetaNetX MNXR228

Genes: AK40_RS24050, WP_001121638.1, AK40_RS07240, WP_001994389.1, WP_001995645.1

Subsystem: Benzoate degradation